One subsystem of AGORA2 Staphylococcus aureus M1010, a genome-scale metabolic model of Staphylococcus aureus M1010, version 2.01: 22 reactions and 27 genes.

1. aldehyde dehydrogenase (aminoacetaldehyde, nad[c]), EC 1.2.1.3
   Aminoacetaldehyde + Water + Nicotinamide adenine dinucleotide ⇌ Glycine + 2 proton + Nicotinamide adenine dinucleotide - reduced  (cytosol)
   Genes: U53_RS12120 or U53_RS11220

2. acetoin dehydrogenase, EC 1.1.1.5
   (R)-Acetoin + Nicotinamide adenine dinucleotide → Diacetyl + proton + Nicotinamide adenine dinucleotide - reduced  (cytosol)
   Genes: U53_RS15595 or U53_RS18105

3. 2-Oxogluterate synthase, EC 1.2.4.2, 1.8.1.4, 2.3.1.61
   Carbon dioxide + Nicotinamide adenine dinucleotide - reduced + Succinyl-CoA → 2-Oxoglutarate + Coenzyme A + Nicotinamide adenine dinucleotide  (cytosol)
   Genes: U53_RS08590 or U53_RS08585

4. alcohol dehydrogenase (glycerol), EC 1.1.1.1
   D-Glyceraldehyde + proton + Nicotinamide adenine dinucleotide - reduced ⇌ Glycerol + Nicotinamide adenine dinucleotide  (cytosol)
   Genes: U53_RS04485 or U53_RS15705

5. Dihydroxyacetone phosphotransferase, EC 2.7.1.121
   glycerone + Phosphoenolpyruvate → Dihydroxyacetone phosphate + Pyruvate  (cytosol)
   Genes: U53_RS04710 or U53_RS04710 or U53_RS04705 or U53_RS04700

6. D-Lactate Dehydrogenase, EC 1.1.1.28
   D-lactate + Nicotinamide adenine dinucleotide ⇌ proton + Nicotinamide adenine dinucleotide - reduced + Pyruvate  (cytosol)
   Genes: U53_RS14080 or U53_RS14260

7. pyruvate formate lyase, EC 2.3.1.54
   Coenzyme A + Pyruvate → Acetyl-CoA + Formate  (cytosol)
   Genes: U53_RS16085 or U53_RS16090

8. acetaldehyde dehydrogenase (acetylating), EC 1.2.1.10
   Acetaldehyde + Coenzyme A + Nicotinamide adenine dinucleotide ⇌ Acetyl-CoA + proton + Nicotinamide adenine dinucleotide - reduced  (cytosol)
   Genes: U53_RS15705

9. Acetyl-CoA:carbon-dioxide ligase (ADP-forming), EC 6.4.1.2
   Acetyl-CoA + Carboxybiotin-carboxyl-carrier protein → Holocarboxylase (biotin covalent bound to Lys residue of apoC) + Malonyl-CoA  (cytosol)
   Genes: U53_RS09970 and U53_RS09965

10. phosphotransacetylase, EC 2.3.1.8
   Acetyl-CoA + hydrogenphosphate ⇌ Acetyl phosphate + Coenzyme A  (cytosol)
   Genes: U53_RS04400

11. acetate kinase, EC 2.7.2.1
   Acetate + ATP ⇌ Acetyl phosphate + ADP  (cytosol)
   Genes: U53_RS10020

12. acylphosphatase (2), EC 3.6.1.7
   Acetyl phosphate + Water → Acetate + proton + hydrogenphosphate  (cytosol)
   Genes: U53_RS08545

13. pyruvate oxidase, EC 1.2.2.2
   Water + Pyruvate + Ubiquinone-8 → Acetate + Carbon dioxide + Ubiquinol-8  (cytosol)
   Genes: U53_RS14160 or U53_RS14160

14. pyruvate decarboxylase, EC 4.1.1.1
   proton + Pyruvate → Acetaldehyde + Carbon dioxide  (cytosol)
   Genes: U53_RS15900

15. Hydroxyacylglutathione Hydrolase, EC 3.1.2.6
   Water + (R)-S-lactoylglutathionate(1-) → Reduced glutathione + proton + D-lactate  (cytosol)
   Genes: U53_RS09225

16. D-Lactate dehydrogenase irreversible, EC 1.1.2.4, 1.1.2.5
   2 Ferricytochrome c + D-lactate → 2 Ferrocytochrome C + 2 proton + Pyruvate  (cytosol)
   Genes: U53_RS14080 or U53_RS14260

17. D-lactate dehydrogenase, EC 1.1.2.4
   D-lactate + Ubiquinone-8 → Pyruvate + Ubiquinol-8  (cytosol)
   Genes: U53_RS14260 or U53_RS14080

18. Lactaldehyde Dehydrogenase, EC 1.2.1.22
   Water + (S)-lactaldehyde + Nicotinamide adenine dinucleotide → 2 proton + L-lactate + Nicotinamide adenine dinucleotide - reduced  (cytosol)
   Genes: U53_RS15800

19. L-Lactate dehydrogenase, irreversible
   2 Ferricytochrome c + L-lactate → 2 Ferrocytochrome C + 2 proton + Pyruvate  (cytosol)
   Genes: U53_RS14475 or U53_RS16160

20. L-Lactate dehydrogenase (ubiquinone), EC 1.1.2.3
   L-lactate + Ubiquinone-8 → Pyruvate + Ubiquinol-8  (cytosol)
   Genes: U53_RS14475 or U53_RS16160

21. L-Lactate dehydrogenase (menaquinone), EC 1.1.2.3
   L-lactate + Menaquinone 8 → Menaquinol 8 + Pyruvate  (cytosol)
   Genes: U53_RS16160 or U53_RS14475

22. Malic Enzyme (NADP), EC 1.1.1.40
   L-malate + Nicotinamide adenine dinucleotide phosphate → Carbon dioxide + Nicotinamide adenine dinucleotide phosphate - reduced + Pyruvate  (cytosol)
   Genes: U53_RS09975

Genes: U53_RS12120, U53_RS11220, U53_RS15705, U53_RS09970, U53_RS09965, U53_RS10020, U53_RS15595, U53_RS18105, U53_RS08545, U53_RS08590, U53_RS08585, U53_RS04485, U53_RS04710, U53_RS04705, U53_RS04700, U53_RS14080, U53_RS14260, U53_RS09225, U53_RS15800, U53_RS14475, U53_RS16160, U53_RS09975, U53_RS16085, U53_RS16090, U53_RS14160, U53_RS04400, U53_RS15900

Subsystem: Pyruvate metabolism